Riboflavin metabolism - Paenibacillus sp. RUD330
KEGG pathway prud00740
Organism: Paenibacillus sp. RUD330 (Prokaryotes > Bacteria > Bacilli > Paenibacillus)
The steps and any description are KEGG's general ones. This genome's genes are matched to them by orthology.
Only part of this genome's gene assignments is listed here.
Class: Metabolism > Metabolism of cofactors and vitamins

[Reactions]
- 2,5-Diamino-6-(5-phospho-D-ribosylamino)pyrimidin-4(3H)-one => 5-Amino-6-(5'-phosphoribosylamino)uracil. 2,5-Diamino-6-(5-phospho-D-ribosylamino)pyrimidin-4(3H)-one + H2O <=> 5-Amino-6-(5'-phosphoribosylamino)uracil + Ammonia (R03459, EC 3.5.4.26). Catalysed by diaminohydroxyphosphoribosylaminopyrimidine deaminase / 5-amino-6-(5-phosphoribosylamino)uracil reductase: ribD (CIC07_02310).
- 5-Amino-6-(5'-phosphoribosylamino)uracil => 5-Amino-6-(5'-phospho-D-ribitylamino)uracil. 5-Amino-6-(5'-phospho-D-ribitylamino)uracil + NADP+ <=> 5-Amino-6-(5'-phosphoribosylamino)uracil + NADPH + H+ (R03458, EC 1.1.1.193). Catalysed by diaminohydroxyphosphoribosylaminopyrimidine deaminase / 5-amino-6-(5-phosphoribosylamino)uracil reductase: ribD.
